# Phenylalanine, tyrosine and tryptophan biosynthesis - Lactococcus lactis subsp. cremoris SK11
KEGG pathway llc00400
Organism: Lactococcus lactis subsp. cremoris SK11 (Prokaryotes > Bacteria > Bacilli > Lactococcus)
The steps and any description are KEGG's general ones. This genome's genes are matched to them by orthology.
Class: Metabolism > Amino acid metabolism

Tryptophan biosynthesis, chorismate => tryptophan (module M00023, complete in this genome):
Step 1: Chorismate => Anthranilate. Chorismate + Ammonia <=> Anthranilate + Pyruvate + H2O (R00985, EC 4.1.3.27). Catalysed by anthranilate synthase component I: LACR_1560; anthranilate synthase component II: LACR_1559. Alternatively: Chorismate + L-Glutamine <=> Anthranilate + Pyruvate + L-Glutamate (R00986, EC 4.1.3.27). Catalysed by anthranilate synthase component I: LACR_1560; anthranilate synthase component II: LACR_1559.
Step 2: Anthranilate <=> N-(5-Phospho-D-ribosyl)anthranilate. N-(5-Phospho-D-ribosyl)anthranilate + Diphosphate <=> Anthranilate + 5-Phospho-alpha-D-ribose 1-diphosphate (R01073, EC 2.4.2.18). Catalysed by anthranilate phosphoribosyltransferase: LACR_1558.
Step 3: N-(5-Phospho-D-ribosyl)anthranilate <=> 1-(2-Carboxyphenylamino)-1-deoxy-D-ribulose 5-phosphate (R03509, EC 5.3.1.24). Catalysed by phosphoribosylanthranilate isomerase: LACR_1551.
Step 4: 1-(2-Carboxyphenylamino)-1-deoxy-D-ribulose 5-phosphate <=> Indoleglycerol phosphate. 1-(2-Carboxyphenylamino)-1-deoxy-D-ribulose 5-phosphate <=> Indoleglycerol phosphate + CO2 + H2O (R03508, EC 4.1.1.48). Catalysed by indole-3-glycerol phosphate synthase: LACR_1552.
Step 5: Indoleglycerol phosphate <=> L-Tryptophan. L-Serine + Indoleglycerol phosphate <=> L-Tryptophan + D-Glyceraldehyde 3-phosphate + H2O (R02722, EC 4.2.1.20). Catalysed by tryptophan synthase alpha chain: LACR_1548; tryptophan synthase beta chain: LACR_1549.

Shikimate pathway, phosphoenolpyruvate + erythrose-4P => chorismate (module M00022, partly present):
Step 1: Phosphoenolpyruvate + D-Erythrose 4-phosphate => 2-Dehydro-3-deoxy-D-arabino-heptonate 7-phosphate. Phosphoenolpyruvate + D-Erythrose 4-phosphate + H2O <=> 2-Dehydro-3-deoxy-D-arabino-heptonate 7-phosphate + Orthophosphate (R01826, EC 2.5.1.54). Catalysed by 3-deoxy-7-phosphoheptulonate synthase: LACR_0102.
Step 2: 2-Dehydro-3-deoxy-D-arabino-heptonate 7-phosphate => 3-Dehydroquinate. 2-Dehydro-3-deoxy-D-arabino-heptonate 7-phosphate <=> 3-Dehydroquinate + Orthophosphate (R03083, EC 4.2.3.4). Catalysed by 3-dehydroquinate synthase: LACR_1920.
Step 3: 3-Dehydroquinate <=> 3-Dehydroshikimate. 3-Dehydroquinate <=> 3-Dehydroshikimate + H2O (R03084, EC 4.2.1.10). Catalysed by 3-dehydroquinate dehydratase I: LACR_1805.
Step 4: 3-Dehydroshikimate <=> Shikimate. Reaction R02413. No gene is listed for this step.
Step 5: Shikimate => Shikimate 3-phosphate. ATP + Shikimate <=> ADP + Shikimate 3-phosphate (R02412, EC 2.7.1.71). Catalysed by shikimate kinase: LACR_1906.
Step 6: Shikimate 3-phosphate <=> 5-O-(1-Carboxyvinyl)-3-phosphoshikimate. Phosphoenolpyruvate + Shikimate 3-phosphate <=> Orthophosphate + 5-O-(1-Carboxyvinyl)-3-phosphoshikimate (R03460, EC 2.5.1.19). Catalysed by 3-phosphoshikimate 1-carboxyvinyltransferase: LACR_1907.
Step 7: 5-O-(1-Carboxyvinyl)-3-phosphoshikimate => Chorismate. 5-O-(1-Carboxyvinyl)-3-phosphoshikimate <=> Chorismate + Orthophosphate (R01714, EC 4.2.3.5). Catalysed by chorismate synthase: LACR_1916.

Phenylalanine biosynthesis, chorismate => phenylpyruvate => phenylalanine (module M00024, partly present):
Step 1: Chorismate <=> Prephenate (R01715, EC 5.4.99.5). Catalysed by chorismate mutase: LACR_2509.
Step 2: Prephenate => Phenylpyruvate. Prephenate <=> Phenylpyruvate + H2O + CO2 (R01373, EC 4.2.1.51). Catalysed by prephenate dehydratase: LACR_1905.
Step 3: Phenylpyruvate <=> L-Phenylalanine. L-Phenylalanine + 2-Oxoglutarate <=> Phenylpyruvate + L-Glutamate (R00694, EC 2.6.1.9). Catalysed by histidinol-phosphate aminotransferase: LACR_1336.

Tyrosine biosynthesis, chorismate => HPP => tyrosine (module M00025, partly present):
Step 1: Chorismate <=> Prephenate. Reaction R01715 (LACR_2509), as in step 1 of module M00024.
Step 2: Prephenate <=> 3-(4-Hydroxyphenyl)pyruvate. Prephenate + NAD+ <=> 3-(4-Hydroxyphenyl)pyruvate + CO2 + NADH + H+ (R01728, EC 1.3.1.12). Catalysed by prephenate dehydrogenase: LACR_1908.
Step 3: 3-(4-Hydroxyphenyl)pyruvate <=> L-Tyrosine. L-Tyrosine + 2-Oxoglutarate <=> 3-(4-Hydroxyphenyl)pyruvate + L-Glutamate (R00734, EC 2.6.1.9). Catalysed by histidinol-phosphate aminotransferase: LACR_1336.

Further reactions:
L-Arogenate => L-Phenylalanine. L-Arogenate <=> L-Phenylalanine + H2O + CO2 (R00691, EC 4.2.1.51). Catalysed by prephenate dehydratase: LACR_1905.
Indoleglycerol phosphate <=> Indole. Indoleglycerol phosphate <=> Indole + D-Glyceraldehyde 3-phosphate (R02340, EC 4.2.1.20). Catalysed by tryptophan synthase alpha chain: LACR_1548; tryptophan synthase beta chain: LACR_1549.
Indole => L-Tryptophan. L-Serine + Indole <=> L-Tryptophan + H2O (R00674, EC 4.2.1.20). Catalysed by tryptophan synthase alpha chain: LACR_1548; tryptophan synthase beta chain: LACR_1549.

Modules complete in this genome:
Tryptophan biosynthesis, chorismate => tryptophan (M00023)
